Atrazine degradation in Rivularia sp. PCC 7116
Subsystem of Path2Models BMID000000142646, a genome-scale metabolic model of Rivularia sp. PCC 7116. It holds 3 reactions and 4 genes.
The model assigns no subsystems; reactions are grouped by the KEGG pathway of their KEGG reaction, so a group may be only a fragment of its pathway. Arrows are two-way because the pipeline did not curate directions.

reaction | equation | compartment | EC | gene rule | PMID
MNXR5297_i: Urea amidohydrolase | 2 H(+) + urea + H2O ⇌ CO(2) + 2 NH4(+) | intracellular | 3.5.1.5 | Riv7116_0620 or Riv7116_0621 or Riv7116_0628 | -
MNXR60338_i: 4-(ethylamino)-2-hydroxy-6-(isopropylamino)-1,3,5-triazine ethylaminohydrolase | H2O + 4-amino-6-chloro-1,3,5-triazin-2-ol ⇌ 2 H(+) + ammelide + Cl(-) | intracellular | 3.5.99.3 | Riv7116_2720 | -
MNXR6544_i: 4-(Ethylamino)-2-hydroxy-6-(isopropylamino)-1,3,5-triazine ethylaminohydrolase | H(+) + 4-ethylamino-6-isopropylamino-1,3,5-triazin-2-ol + H2O ⇌ N-isopropylammelide + ethylamine | intracellular | 3.5.99.3 | Riv7116_2720 | -

Genes: Riv7116_0620, Riv7116_0621, Riv7116_0628, Riv7116_2720